Pyruvate metabolism in Arabidopsis thaliana
Subsystem of model (SysBioInra/RBApy), a genome-scale metabolic model of Arabidopsis thaliana. It holds 33 reactions and 57 genes.

reaction | equation | compartment | EC | gene rule | PMID
malate oxidoreductase, putative | (S)-Malate_c + NAD+ => Pyruvate_c + CO2_c + NADH | cytosol | 1.1.1.38, 4.1.1.3 | - | -
phosphoenolpyruvate carboxylase, putative / PEP carboxylase, putative (PPC1) | Orthophosphate_c + Oxaloacetate_c <=> H2O_c + Phosphoenolpyruvate_c + CO2_c | cytosol | 4.1.1.31 | PPC1 [AT1G53310] or PPC4 [AT1G68750] or PPC2 [AT2G42600] or PPC3 [AT3G14940] | -
aldehyde dehydrogenase, mitochondrial (ALDH3) | Acetaldehyde + NAD+ + H2O_c <=> Acetate_c + NADH + H+_c | cytosol | 1.2.1.5 | - | -
malate dehydrogenase, cytosolic, putative | (S)-Malate_c + NAD+ <=> Oxaloacetate_c + NADH + H+_c | cytosol | 1.1.1.37 | c-NAD-MDH1 [AT1G04410] or mMDH1 [AT1G53240] or PMDH1 [AT2G22780] or mMDH2 [AT3G15020] or MDH [AT3G47520] or PMDH2 [AT5G09660] or c-NAD-MDH2 [AT5G43330] or c-NAD-MDH3 [AT5G56720] or AT5G58330 | -
L-lactate dehydrogenase, putative | (S)-Lactate + NAD+ <=> Pyruvate_c + NADH + H+_c | cytosol | 1.1.1.27 | AT4G17260 | -
pyruvate carboxylase | ATP_c + Pyruvate_c + HCO3- => ADP_c + Orthophosphate_c + Oxaloacetate_c | cytosol | 6.4.1.1 | - | -
pyruvate kinase, putative | ADP_c + Phosphoenolpyruvate_c => ATP_c + Pyruvate_c | cytosol | 2.7.1.40 | PKp3 [AT1G32440] or AT3G04050 or AT3G25960 or AT3G49160 or AT3G52990 or AT3G55650 or AT3G55810 or AT4G26390 or AT5G08570 or PKP-BETA1 [AT5G52920] or AT5G56350 or AT5G63680 | -
phosphoenolpyruvate carboxykinase [ATP], putative / PEP carboxykinase, putative / PEPCK, putative | ATP_c + Oxaloacetate_c => ADP_c + Phosphoenolpyruvate_c + CO2_c | cytosol | 4.1.1.49 | PCK1 [AT4G37870] or PCK2 [AT5G65690] | -
pyruvate kinase, putative | NDP + Phosphoenolpyruvate_c => Nucleoside triphosphate + Pyruvate_c | cytosol | 2.7.1.40 | PKp3 [AT1G32440] or AT3G04050 or AT3G25960 or AT3G49160 or AT3G52990 or AT3G55650 or AT3G55810 or AT4G26390 or AT5G08570 or PKP-BETA1 [AT5G52920] or AT5G56350 or AT5G63680 | -
acetyl-CoA carboxylase 1 (ACC1) | ATP_c + Acetyl-CoA + HCO3- => ADP_c + Orthophosphate_c + Malonyl-CoA | cytosol | 6.4.1.2 | ACC1 [AT1G36160] or CAC3 [AT2G38040] | -
2-isopropylmalate synthase, putative | Acetyl-CoA + 3-Methyl-2-oxobutanoic acid + H2O_c => (2S)-2-Isopropylmalate + CoA_c | cytosol | 2.3.3.13 | MAML-4 [AT1G18500] or IMS1 [AT1G74040] or MAM1 [AT5G23010] or IMS2 [AT5G23020] | -
acetyl-CoA synthetase (acetate-CoA ligase), putative | Acetyl adenylate + CoA_c <=> AMP_c + Acetyl-CoA | cytosol | 6.2.1.1 | ACS [AT5G36880] | -
acetyl-CoA C-acyltransferase, putative / 3-ketoacyl-CoA thiolase, putative | 2 Acetyl-CoA <=> CoA_c + Acetoacetyl-CoA | cytosol | 2.3.1.16, 2.3.1.9 | PKT4 [AT1G04710] or PKT3 [AT2G33150] or ACAT2 [AT5G48230] or KAT5 [AT5G48880] | -
hydroxyacylglutathione hydrolase, mitochondrial / glyoxalase II (GLX2-1) | (R)-S-Lactoylglutathione + H2O_c => Glutathione + (R)-Lactate | cytosol | 3.1.2.6 | - | -
lactoylglutathione lyase, putative / glyoxalase I, putative | (R)-S-Lactoylglutathione <=> Glutathione + Methylglyoxal | cytosol | 4.4.1.5 | - | -
malate oxidoreductase, putative | (S)-Malate_p + NADP+ => Pyruvate_p + CO2_p + NADPH | plastid | 1.1.1.38, 1.1.1.39, 4.1.1.3 | NAD-ME2 [AT4G00570] | -
pyruvate phosphate dikinase family protein | ATP_p + Pyruvate_p + Orthophosphate_p => AMP + Phosphoenolpyruvate_p + Pyrophosphate_p | plastid | 2.7.9.1 | PPDK [AT4G15530] | -
pyruvate kinase, putative | ADP_p + Phosphoenolpyruvate_p => ATP_p + Pyruvate_p | plastid | 2.7.1.40 | PKp3 [AT1G32440] or AT3G04050 or AT3G25960 or AT3G49160 or AT3G52990 or AT3G55650 or AT3G55810 or AT4G26390 or AT5G08570 or PKP-BETA1 [AT5G52920] or AT5G56350 or AT5G63680 | -
acetyl-CoA carboxylase 1 (ACC1) | ATP_p + Acetyl-CoA + HCO3- => ADP_p + Orthophosphate_p + Malonyl-CoA | plastid | 6.4.1.2 | ACC1 [AT1G36160] or CAC3 [AT2G38040] | -
pyruvate dehydrogenase E1 component alpha subunit, chloroplast | Pyruvate_p + CoA + NAD+ => Acetyl-CoA + CO2_p + NADH | plastid | 1.8.1.4, 2.3.1.12 | EMB3003 [AT1G34430] or mtLPD1 [AT1G48030] or AT1G54220 or AT3G13930 or LPD1 [AT3G16950] or mtLPD2 [AT3G17240] or LTA3 [AT3G52200] or AT4G16155 | -
acetyl-CoA C-acyltransferase, putative / 3-ketoacyl-CoA thiolase, putative | 2 Acetyl-CoA <=> CoA + Acetoacetyl-CoA | plastid | 2.3.1.9 | ACAT2 [AT5G48230] | -
2,3-biphosphoglycerate-independent phosphoglycerate mutase family protein / phosphoglyceromutase family protein | 2-Hydroxyethylenedicarboxylate => Pyruvate_c + CO2_c | cytosol | 4.1.1.- | AT4G09520 | -
acetyl-CoA C-acyltransferase, putative / 3-ketoacyl-CoA thiolase, putative | 2 Acetyl-CoA <=> CoA_x + Acetoacetyl-CoA | peroxisome | 2.3.1.9 | ACAT2 [AT5G48230] | -
malate synthase, putative | Acetyl-CoA + H2O_x + Glyoxylate <=> (S)-Malate_x + CoA_x | peroxisome | 2.3.3.9 | MLS [AT5G03860] | -
malate dehydrogenase, glyoxysomal, putative | (S)-Malate_x + NAD+_x <=> Oxaloacetate_x + NADH_x + H+_x | peroxisome | 1.1.1.37 | c-NAD-MDH1 [AT1G04410] or mMDH1 [AT1G53240] or PMDH1 [AT2G22780] or mMDH2 [AT3G15020] or MDH [AT3G47520] or PMDH2 [AT5G09660] or c-NAD-MDH2 [AT5G43330] or c-NAD-MDH3 [AT5G56720] or AT5G58330 | -
acetyl-CoA synthetase (acetate-CoA ligase), putative | ATP_m + Acetate_m <=> Pyrophosphate_m + Acetyl adenylate | mitochondrion | 6.2.1.1 | ACS [AT5G36880] | -
acetyl-CoA synthetase (acetate-CoA ligase), putative | Acetyl adenylate + CoA_m <=> AMP_m + Acetyl-CoA | mitochondrion | 6.2.1.1 | ACS [AT5G36880] | -
acetyl-CoA C-acyltransferase, putative / 3-ketoacyl-CoA thiolase, putative | 2 Acetyl-CoA <=> CoA_m + Acetoacetyl-CoA | mitochondrion | 2.3.1.9 | ACAT2 [AT5G48230] | -
pyruvate dehydrogenase E1 component alpha subunit, mitochondrial, putative | Pyruvate_m + CoA_m + NAD+ => Acetyl-CoA + CO2_m + NADH | mitochondrion | 1.2.4.1, 1.8.1.4, 2.3.1.12 | PDH-E1 ALPHA [AT1G01090] or IAR4 [AT1G24180] or PDH-E1 BETA [AT1G30120] or EMB3003 [AT1G34430] or mtLPD1 [AT1G48030] or AT1G54220 or E1 ALPHA [AT1G59900] or AT2G34590 or AT3G13930 or LPD1 [AT3G16950] or mtLPD2 [AT3G17240] or LTA3 [AT3G52200] or AT4G16155 or MAB1 [AT5G50850] | -
malate dehydrogenase [NAD], mitochondrial | (S)-Malate_m + NAD+ <=> Oxaloacetate_m + NADH + H+_m | mitochondrion | 1.1.1.37 | c-NAD-MDH1 [AT1G04410] or mMDH1 [AT1G53240] or PMDH1 [AT2G22780] or mMDH2 [AT3G15020] or MDH [AT3G47520] or PMDH2 [AT5G09660] or c-NAD-MDH2 [AT5G43330] or c-NAD-MDH3 [AT5G56720] or AT5G58330 | -
malate dehydrogenase [NADP], chloroplast, putative | (S)-Malate_m + NADP+ <=> Oxaloacetate_m + NADPH + H+_m | mitochondrion | 1.1.1.82 | - | -
malate dehydrogenase [NAD], chloroplast (MDH) | (S)-Malate_p + NAD+ <=> Oxaloacetate_p + NADH + H+_p | plastid | 1.1.1.37 | c-NAD-MDH1 [AT1G04410] or mMDH1 [AT1G53240] or PMDH1 [AT2G22780] or mMDH2 [AT3G15020] or MDH [AT3G47520] or PMDH2 [AT5G09660] or c-NAD-MDH2 [AT5G43330] or c-NAD-MDH3 [AT5G56720] or AT5G58330 | -
malate dehydrogenase [NADP], chloroplast, putative | (S)-Malate_p + NADP+ <=> Oxaloacetate_p + NADPH + H+_p | plastid | 1.1.1.82 | - | -